Pathway: Ubiquinone and other terpenoid-quinone biosynthesis - Candidatus Liberibacter asiaticus gxpsy
KEGG pathway laa00130
Organism: Candidatus Liberibacter asiaticus gxpsy (Prokaryotes > Bacteria > Alphaproteobacteria > Liberibacter)
Projected from a reference pathway through KEGG orthologs, so not all of it need apply to this organism.
Class: Metabolism > Metabolism of cofactors and vitamins

[Ubiquinone biosynthesis, prokaryotes, chorismate (+ polyprenyl-PP) => ubiquinol (module M00117, partly present)]
(1) Chorismate <=> 4-Hydroxybenzoate. Reaction R01302. No gene is listed for this step.
(2) 4-Hydroxybenzoate + all-trans-Polyprenyl diphosphate => 4-Hydroxy-3-polyprenylbenzoate. all-trans-Polyprenyl diphosphate + 4-Hydroxybenzoate <=> 4-Hydroxy-3-polyprenylbenzoate + Diphosphate (R05000, EC 2.5.1.39). Catalysed by 4-hydroxybenzoate polyprenyltransferase: WSI_00355.
(3) 4-Hydroxy-3-polyprenylbenzoate => 2-Polyprenylphenol. Reaction R04985. No gene is listed for this step.
(4) 2-Polyprenylphenol => 2-Polyprenyl-6-hydroxyphenol. Reaction R08768. No gene is listed for this step.
(5) 2-Polyprenyl-6-hydroxyphenol => 2-Polyprenyl-6-methoxyphenol. 2-Polyprenyl-6-hydroxyphenol + S-Adenosyl-L-methionine <=> 2-Polyprenyl-6-methoxyphenol + S-Adenosyl-L-homocysteine (R08769, EC 2.1.1.222). Catalysed by 2-polyprenyl-6-hydroxyphenyl methylase / 3-demethylubiquinone-9 3-methyltransferase: WSI_03695.
(6) 2-Polyprenyl-6-methoxyphenol => 2-Methoxy-6-all-trans-polyprenyl-1,4-benzoquinol. 2-Polyprenyl-6-methoxyphenol + Oxygen <=> 2-Methoxy-6-all-trans-polyprenyl-1,4-benzoquinol + H2O (R12658, EC 1.14.13.-). Catalysed by 2-octaprenyl-6-methoxyphenol hydroxylase: WSI_03550.
(7) 2-Methoxy-6-all-trans-polyprenyl-1,4-benzoquinol => 5-Methoxy-2-methyl-3-(all-trans-polyprenyl)benzene-1,4-diol. S-Adenosyl-L-methionine + 2-Methoxy-6-all-trans-polyprenyl-1,4-benzoquinol <=> S-Adenosyl-L-homocysteine + 5-Methoxy-2-methyl-3-(all-trans-polyprenyl)benzene-1,4-diol (R09737, EC 2.1.1.201). Catalysed by demethylmenaquinone methyltransferase / 2-methoxy-6-polyprenyl-1,4-benzoquinol methylase: WSI_02840.
(8) 5-Methoxy-2-methyl-3-(all-trans-polyprenyl)benzene-1,4-diol => 3-Demethylubiquinol. Reaction R12067. No gene is listed for this step.
(9) 3-Demethylubiquinol => Ubiquinol. S-Adenosyl-L-methionine + 3-Demethylubiquinol <=> S-Adenosyl-L-homocysteine + Ubiquinol (R12657, EC 2.1.1.64). Catalysed by 2-polyprenyl-6-hydroxyphenyl methylase / 3-demethylubiquinone-9 3-methyltransferase: WSI_03695.

[Further reactions]
- Demethylmenaquinol => Menaquinol. Demethylmenaquinol + S-Adenosyl-L-methionine <=> Menaquinol + S-Adenosyl-L-homocysteine (R09736, EC 2.1.1.163). Catalysed by demethylmenaquinone methyltransferase / 2-methoxy-6-polyprenyl-1,4-benzoquinol methylase: WSI_02840.
- 2-Polyprenyl-6-methoxyphenol + Oxygen <=> 2-Polyprenyl-6-methoxy-1,4-benzoquinone + H2O (R08773, EC 1.14.13.-). Catalysed by 2-octaprenyl-6-methoxyphenol hydroxylase: WSI_03550.
- 2-Polyprenyl-6-methoxy-1,4-benzoquinone + S-Adenosyl-L-methionine <=> 2-Polyprenyl-3-methyl-6-methoxy-1,4-benzoquinone + S-Adenosyl-L-homocysteine (R08774). Catalysed by demethylmenaquinone methyltransferase / 2-methoxy-6-polyprenyl-1,4-benzoquinol methylase: WSI_02840.
